# Biosynthesis of various plant secondary metabolites - Escherichia coli P12b
KEGG pathway elp00999
Organism: Escherichia coli P12b (Prokaryotes > Bacteria > Enterobacteria > Escherichia)
The steps and any description are KEGG's general ones. This genome's genes are matched to them by orthology.
Class: Metabolism > Biosynthesis of other secondary metabolites

Reactions
L-Methionine => S-Adenosyl-L-methionine. Orthophosphate + Diphosphate + S-Adenosyl-L-methionine <=> ATP + L-Methionine + H2O (R00177, EC 2.5.1.6). Catalysed by S-adenosylmethionine synthetase: metK (P12B_c3031).
cis-beta-D-Glucosyl-2-hydroxycinnamate => cis-2-Hydroxycinnamate. cis-beta-D-Glucosyl-2-hydroxycinnamate + H2O <=> cis-2-Hydroxycinnamate + D-Glucose (R04998, EC 3.2.1.21). Catalysed by beta-glucosidase: bglX (P12B_c2229).
